Clostridium_acetobutylicum_EA_2018_SEED_model (marcelo-nd/bacarena_DF): Glutathione metabolism
Organism: Clostridium acetobutylicum EA 2018
4 reactions and 7 genes.
The model file names no subsystems; reactions are grouped by the subsystem or pathway that their identifiers have in BiGG, VMH, KEGG or MetaCyc, so a group may be only a fragment of its pathway.

reaction | equation | compartment | EC | gene rule | PMID
L cysteinylglycine dipeptidase | H2O + Cys-Gly ⇌ Glycine + L-Cysteine | cytosol_0 | 3.4.11.1, 3.4.11.2, 3.4.11.23 | fig|863638.3.peg.3147 or fig|863638.3.peg.2142 | -
gamma-L-Glutamyl-L-cysteine:glycine ligase (ADP-forming) | ATP + Glycine + gamma-Glutamylcysteine → ADP + Phosphate + GSH + H+ | cytosol_0 | 6.3.2.3 | fig|863638.3.peg.1582 | -
Thiosulfate:thiol sulfurtransferase | 2 GSH + H2S2O3 ⇌ H+ + Sulfite + Oxidized glutathione + H2S | cytosol_0 | 2.8.1.3 | fig|863638.3.peg.2394 or fig|863638.3.peg.2279 or fig|863638.3.peg.2842 | -
L-Glutamate:L-cysteine gamma-ligase (ADP-forming) | ATP + L-Glutamate + L-Cysteine → ADP + Phosphate + H+ + gamma-Glutamylcysteine | cytosol_0 | 6.3.2.2 | fig|863638.3.peg.1581 | -